One subsystem of Model Exported from COBRA Toolbox (emilpaulitz/PCM), a genome-scale metabolic model of an organism or community that the file does not name: 6 reactions and 10 genes.

- Glutamine + Chorismate -> Pyruvate + Glutamate + H+, proton + Anthranilate in the chloroplast. Chorismate pyruvate-lyase (amino-accepting) (EC 4.1.3.27), encoded by (ATShahdara_2G28170 and ATShahdara_5G56540 and At3g55870) or (ATShahdara_2G28170 and ATShahdara_5G56540 and At5g05730). GPR curated from Uniprot stating that this enzyme is aheterotetramer, and a phylogenetic tree from an MSA of allgenes from KEGG associated to this reaction to find out whichof the genes not manually curated in Uniprot is an isoform ofwhich manually curated subunit.
- Indoleglycerol phosphate <-> 2 H+, proton + Glyceraldehyde 3-phosphate + Indole in the chloroplast. (1S,2R)-1-C-(indol-3-yl)glycerol 3-phosphate D-glyceraldehyde-3-phosphate-lyase (EC 4.2.1.20, 4.1.2.8), encoded by (ATShahdara_3G50350 and ATShahdara_4G34040) or (ATShahdara_3G50350 and ATShahdara_5G53570).
- 3 H+, proton + N-(5-Phospho-D-ribosyl)anthranilate -> 1-(2-Carboxyphenylamino)-1-deoxy-D-ribulose 5-phosphate in the chloroplast. N-(5-Phospho-beta-D-ribosyl)anthranilate ketol-isomerase (EC 5.3.1.24), encoded by ATShahdara_1G36240 or ATShahdara_5G14330.
- 1-(2-Carboxyphenylamino)-1-deoxy-D-ribulose 5-phosphate -> H2O, water + CO2, carbon dioxide + Indoleglycerol phosphate in the chloroplast. 1-(2-Carboxyphenylamino)-1-deoxy-D-ribulose-5-phosphate carboxy-lyase(cyclizing) (EC 4.1.1.48), no gene assigned.
- Serine + Indole -> H2O, water + L-Tryptophan in the chloroplast. L-serine hydro-lyase (adding indole; L-tryptophan-forming) (EC 4.2.1.20), encoded by (ATShahdara_3G50350 and ATShahdara_4G34040) or (ATShahdara_3G50350 and ATShahdara_5G53570).
- Diphosphate, Pyrophosphate + N-(5-Phospho-D-ribosyl)anthranilate <-> Anthranilate + 5-Phosphoribosyl 1-pyrophosphate in the chloroplast. N-(5-Phospho-D-ribosyl)anthranilate:pyrophosphate phosphoribosyl-transferase (EC 2.4.2.18), encoded by ATShahdara_5G25640.

Subsystem: MetaCyc:L-tryptophan biosynthesis